Cardiolipin Biosynthesis CL(12:0/15:0/15:0/20:1(13Z)) (SMP0006010, PW006808)

Organism: Saccharomyces cerevisiae
Category: Metabolite Pathway / Metabolic

Summary
The biosynthesis of cardiolipin (CL) begins in the endoplasmic reticulum. Glycerone phosphate interacts with an NADPH resulting in the release of NADP and glycerol 3-phosphate. Glycerol 3-phosphate reacts with glycerol-3-phosphate O-acyltransferase resulting in the release of 1-acyl-sn-glycerol 3-phosphate (lysophosphatidic acid or LysoPA). The resulting compound reacts with an acyl-CoA via lysophosphatidate acyltransferase, resulting in the release of a phosphatidic acid (PA or 1,2-diacyl-sn-glycerol 3-phosphate). Phosphatidic acid is transported to the mitochondrial outer membrane. Once in, it gets transported into the mitochondrial inner membrane. The phosphatidic acid reacts with cytidine triphosphate through a phosphatidate cytidyltransferase resulting in the release of a CDP-diacylglycerol (CDP-DG). The resulting compound reacts with a glycerol 3-phosphate through a CDP-diacylglycerol-glycerol-3-phosphate 3-phosphatidyltransferase resulting in the release of cytidine monophosphate and phosphatidylglycerophosphate (PGP). PGP reacts with phosphatidylglycerophosphatase GEP4 resulting in the release of phosphatidylglycerol (PG). PG reacts with a CDP-DG through a cardiolipin synthase resulting in the release of CL and cytidine monophosphate. Cardiolipin remodelling begins with the removal of an acyl chain to form 1-monolysocardiolipin (1-MLCL) via the lipase Cld1p. This is followed by the enzyme Taz1p transferring an acyl chain from a phospholipid (e.g. phosphatidylcholine) to reform cardiolipin.

Steps
1. Hydrogen Ion + Glycerone phosphate + NADPH => NADP + Glycerol 3-phosphate
2. (2E)-Hexadecenoyl-CoA + Glycerol 3-phosphate => Coenzyme A + 1-palmitoylglycerol 3-phosphate; catalysed by Glycerol-3-phosphate O-acyltransferase (GPT2, SCT1)
3. Palmityl-CoA + 1-palmitoylglycerol 3-phosphate => Coenzyme A + PA(12:0/15:0); catalysed by oleoyl-CoA: lysophosphatidate acyltransferase (LOA1, ALE1, TGL4, SLC1, TGL5)
4. Transport: PA(12:0/15:0) [Mitochondrial Outer Membrane] => PA(12:0/15:0) [Inner Membrane]; transporter: Ups1/Mdm35p heterodimer (UPS1, MDM35)
5. Transport: PA(12:0/15:0) [Endoplasmic Reticulum] => PA(12:0/15:0) [Mitochondrial Outer Membrane]; transporter: ERMES COMPLEX (MMM1, MDM12, MDM10, MDM34)
6. Cytidine triphosphate + Hydrogen Ion + PA(12:0/15:0) => CDP-DG(12:0/15:0) + Pyrophosphate; catalysed by Phosphatidate cytidylyltransferase (CDS1, TAM41); EC 2.7.7.41
7. CDP-DG(12:0/15:0) + Glycerol 3-phosphate => Cytidine monophosphate + PGP(16:0/16:0) + Hydrogen Ion; catalysed by CDP-diacylglycerol--glycerol-3-phosphate 3-phosphatidyltransferase (PGS1); EC 2.7.8.5
8. Water + PGP(16:0/16:0) => PG(16:0/16:0) + Phosphate; catalysed by Phosphatidylglycerophosphatase GEP4, mitochondrial (GEP4); EC 3.1.3.27
9. PG(16:0/16:0) + CDP-DG(15:0/20:1(13Z)) => Cytidine monophosphate + CL(12:0/15:0/15:0/20:1(13Z)) + Hydrogen Ion; catalysed by Cardiolipin synthase (CMP-forming) (CRD1); EC 2.7.8.41
10. CL(12:0/15:0/15:0/20:1(13Z)) => CL(12:0/15:0/15:0/20:1(13Z)) (the change is not specified)
11. CL(12:0/15:0/15:0/20:1(13Z)) => 1-MLCL(0:0/12:0/15:0/15:0); catalysed by lipase Cldp1 (CENPK1137D_3078)
12. 1-MLCL(0:0/12:0/15:0/15:0) => 2-MLCL(12:0/15:0/15:0/0:0)
13. 2-MLCL(12:0/15:0/15:0/0:0) => 2-MLCL(12:0/15:0/15:0/0:0) (the change is not specified)
14. 2-MLCL(12:0/15:0/15:0/0:0) => CL(12:0/15:0/15:0/20:1(13Z)); catalysed by transacylase Taz1p (CENPK1137D_1833)

Proteins
Glycerol-3-phosphate O-acyltransferase 2 (GPT2, P36148); Glycerol-3-phosphate O-acyltransferase 1 (SCT1, P32784); acyl-CoA:lyso-phospholipid acyltransferase (ALE1, Q08548); Probable 1-acyl-sn-glycerol-3-phosphate acyltransferase (SLC1, P33333); Lipase 4 (TGL4, P36165); Lysophosphatidic acid:oleoyl-CoA acyltransferase 1 (LOA1, Q06508); Lipase 5 (TGL5, Q12043); CDP-diacylglycerol--glycerol-3-phosphate 3-phosphatidyltransferase (PGS1, P25578); Phosphatidate cytidylyltransferase, mitochondrial (TAM41, P53230); Phosphatidylglycerophosphatase GEP4, mitochondrial (GEP4, P38812); Protein UPS1, mitochondrial (UPS1, Q05776); Mitochondrial distribution and morphology protein 34 (MDM34, P53083); Phosphatidate cytidylyltransferase (CDS1, P38221); Mitochondrial distribution and morphology protein 35 (MDM35, O60200); Maintenance of mitochondrial morphology protein 1 (MMM1, P41800); Mitochondrial distribution and morphology protein 10 (MDM10, P18409); Mitochondrial distribution and morphology protein 12 (MDM12, Q92328); Cardiolipin synthase (CMP-forming) (CRD1, Q07560); lipase Cldp1 (CENPK1137D_3078, N1P9W4); transacylase Taz1p (CENPK1137D_1833, N1NWI7)

Metabolites
(2E)-Hexadecenoyl-CoA; 1-MLCL(0:0/12:0/15:0/15:0); 1-palmitoylglycerol 3-phosphate; 2-MLCL(12:0/15:0/15:0/0:0); CDP-DG(12:0/15:0); CDP-DG(15:0/20:1(13Z)); CL(12:0/15:0/15:0/20:1(13Z)); Coenzyme A; Cytidine monophosphate; Cytidine triphosphate; Glycerol 3-phosphate; Glycerone phosphate; Hydrogen Ion; NADP; NADPH; PA(12:0/15:0); PG(16:0/16:0); PGP(16:0/16:0); Palmityl-CoA; Phosphate; Pyrophosphate; Water

References
PMID 8196651, PMID 7961476, PMID 15210723, PMID 7476212, PMID 8789261, PMID 9169874, PMID 11544256, PMID 8196765, PMID 24374639, PMID 7608137, PMID 1332308, PMID 8972579, PMID 8203164